One subsystem of Path2Models BMID000000140256, a genome-scale metabolic model of Streptococcus agalactiae serotype Ia (strain ATCC 27591 / A909 / CDC SS700): 2 reactions and 1 gene.
The model assigns no subsystems; reactions are grouped by the KEGG pathway of their KEGG reaction, so a group may be only a fragment of its pathway. Arrows are two-way because the pipeline did not curate directions.

1. retinol:NAD+ oxidoreductase, EC 1.1.1.1, 1.1.1.105
   H(+) + NADH(2-) + retinal ⇌ all-trans-retinol + NAD(+)  (intracellular)
   Genes: SAK_0087

2. retinol: NADP+ oxidoreductase, EC 1.1.1.-, 1.1.1.105, 1.1.1.300
   H(+) + retinal + NADPH ⇌ all-trans-retinol + NADP(+)  (intracellular)
   Genes: SAK_0087

Subsystem: Retinol metabolism